KBase model GCF_000021285.1: Fatty acid elongation
Organism: Thermosipho africanus TCF52B
6 reactions and 1 gene.
The model file names no subsystems; reactions are grouped by the subsystem or pathway that their identifiers have in BiGG, VMH, KEGG or MetaCyc, so a group may be only a fragment of its pathway.

1. Hexanoyl-CoA:acetyl-CoA C-acyltransferase (rxn03248_c0), EC 2.3.1.16
   Acetyl-CoA + Hexanoyl-CoA ⇌ CoA + 3-Oxooctanoyl-CoA  (cytosol)
   Genes: THA_RS07255

2. Octanoyl-CoA:acetyl-CoA C-acyltransferase (rxn02680_c0), EC 2.3.1.16
   Acetyl-CoA + Octanoyl-CoA ⇌ CoA + 3-Oxodecanoyl-CoA  (cytosol)
   Genes: THA_RS07255

3. myristoyl-CoA:acetylCoA C-myristoyltransferase (rxn02804_c0), EC 2.3.1.155, 2.3.1.16
   Acetyl-CoA + Myristoyl-CoA ⇌ CoA + 3-Oxopalmitoyl-CoA  (cytosol)
   Genes: THA_RS07255

4. Decanoyl-CoA:acetyl-CoA C-acyltransferase (rxn03243_c0), EC 2.3.1.16
   Acetyl-CoA + Decanoyl-CoA ⇌ CoA + 3-Oxododecanoyl-CoA  (cytosol)
   Genes: THA_RS07255

5. butanoyl-CoA:acetyl-CoA C-butanoyltransferase (rxn00874_c0), EC 2.3.1.16, 2.3.1.9
   Acetyl-CoA + Butyryl-CoA ⇌ CoA + 3-Oxohexanoyl-CoA  (cytosol)
   Genes: THA_RS07255 or THA_RS07255

6. Lauroyl-CoA:acetyl-CoA C-acyltransferase (rxn06510_c0), EC 2.3.1.16
   Acetyl-CoA + Lauroyl-CoA ⇌ CoA + 3-Oxotetradecanoyl-CoA  (cytosol)
   Genes: THA_RS07255